succinate to cytochrome bd oxidase electron transfer in an organism or community that the file does not name
Subsystem of B_thetaiotaomicron_VPI5482 (cumbof/muODE), a genome-scale metabolic model of an organism or community that the file does not name. It holds 7 reactions and 1 gene.

1. fumarate reductase, EC 1.3.5.1
   Fumarate + Menaquinol 8 -> Succinate + Menaquinone 8  (cytosol)
   Genes: NC_004663_1_3262

2. fumarate reductase complex (i.e. FRD, involved in anaerobic respiration, repressed in aerobic respiration), EC 1.3.5.1
   Succinate + Ubiquinone-8 -> Fumarate + Ubiquinol-8  (cytosol)
   Genes: NC_004663_1_3262

3. fumarate reductase, EC 1.3.5.1
   Fumarate + 2-Demethylmenaquinol 8 -> Succinate + 2-Demethylmenaquinone 8  (cytosol)
   Genes: NC_004663_1_3262

4. Succinic dehydrogenase, EC 1.3.5.1
   Succinate + Ubiquinone-6 -> Fumarate + Ubiquinol-6  (cytosol)
   Genes: NC_004663_1_3262

5. fumarate reductase, EC 1.3.5.1
   Fumarate + Menaquinol6 -> Succinate + Menaquinone6  (cytosol)
   Genes: NC_004663_1_3262

6. succinate dehydrogenase (menaquinol 7:0 proton), EC 1.3.5.1
   Fumarate [cytosol] + mql7 [extracellular space] <-> Succinate [cytosol] + Menaquinone 7 [extracellular space]
   Genes: NC_004663_1_3262

7. succinate dehydrogenase (methylmenaquinol 7: 0proton), EC 1.3.5.1
   Fumarate [cytosol] + methymenaquinol 7 [extracellular space] -> Succinate [cytosol] + methylmenaquinone 7 [extracellular space]
   Genes: NC_004663_1_3262